Pentose phosphate pathway in an organism or community that the file does not name
Subsystem of Jol_et_al2012_Yeast_network_EFM_NET_analysis_with_xylose (HaoLuoChalmers/efm), a genome-scale metabolic model of an organism or community that the file does not name. It holds 8 reactions.
The model file names no subsystems; reactions are grouped by the subsystem or pathway that their identifiers have in BiGG, VMH, KEGG or MetaCyc, so a group may be only a fragment of its pathway.

reaction | equation | compartment | EC | gene rule | PMID
Ribose-5-phosphate isomerase | r5p => ru5p-D | cytoplasm | 5.3.1.6 | - | -
Ribulose 5-phosphate 3-epimerase | ru5p-D => xu5p-D | cytoplasm | 5.1.3.1 | - | -
Transketolase | e4p + xu5p-D => f6p + g3p | cytoplasm | 2.2.1.1 | - | -
Transaldolase | g3p + s7p => e4p + f6p | cytoplasm | 2.2.1.2 | - | -
Transketolase | r5p + xu5p-D => g3p + s7p | cytoplasm | 2.2.1.1 | - | -
Phosphogluconate dehydrogenase | 6pgc + h2o + nadp <=> co2tot + nadph + ru5p-D | cytoplasm | 1.1.1.351, 1.1.1.44 | - | -
G6PDH2 | g6p + nadp <=> 6pgl + h + nadph | cytoplasm | - | - | -
6-phosphogluconolactonase | 6pgl + h2o <=> 6pgc + h | cytoplasm | 3.1.1.31 | - | -